Gut microbiome atlas model msp_1631, a genome-scale metabolic model of Oxalobacter formigenes 2 (metagenomic species pangenome msp_1631): subsystems with one or two reactions
The model file names no subsystems; reactions are grouped by the subsystem or pathway that their identifiers have in BiGG, VMH, KEGG or MetaCyc, so a group may be only a fragment of its pathway.

1. Pyrophosphate phosphohydrolase, EC 3.6.1.1
   H2O + PPi -> 2 Phosphate + 2 H+  (cytosol)
Subsystem: (aminomethyl)phosphonate degradation

1. Putrescine:putrescine 4-aminobutyltransferase (ammonia-forming), EC 2.5.1.44
   2 Putrescine <-> NH3 + Homospermidine  (cytosol)
Subsystem: Tropane, piperidine and pyridine alkaloid biosynthesis

1. S-adenosyl-L-methionine:S-adenosyl-L-methionine, EC 2.5.1.43
   3 S-Adenosyl-L-methionine -> 4 H+ + 3 5-Methylthioadenosine + Nicotianamine  (cytosol)
Subsystem: 2'-deoxymugineic acid phytosiderophore biosynthesis

1. pyruvate:NAD+ 2-oxidoreductase (CoA-acetylating), EC 1.2.4.1, 1.8.1.4, 2.3.1.12, 1.2.1.51
   NAD + CoA + Pyruvate -> NADH + CO2 + Acetyl-CoA  (cytosol)
Subsystem: pyruvate fermentation to acetate and lactate I

1. Superoxide:superoxide oxidoreductase, EC 1.15.1.1
   2 O2- -> O2 + H2O2  (cytosol)
Subsystem: superoxide radicals degradation

1. L-Alanine racemase, EC 5.1.1.1
   L-Alanine <-> D-Alanine  (cytosol)
Subsystem: D-Alanine metabolism

1. GTP 7,8-8,9-dihydrolase, EC 3.5.4.16
   H2O + GTP -> Formate + H+ + 7,8-Dihydroneopterin 3'-triphosphate  (cytosol)
Subsystem: superpathway of chorismate metabolism

1. Sulfur:oxygen oxidoreductase, EC 1.13.11.18
   H2O + O2 + S -> H+ + Sulfite  (cytosol)
2. Sulfite:oxygen oxidoreductase, EC 1.8.3.1
   H2O + O2 + Sulfite -> H2O2 + Sulfate + H+  (cytosol)
Subsystem: Sulfur metabolism

1. O-Acetyl-L-homoserine acetate-lyase (adding methanethiol), EC 2.5.1.49, 4.2.99.10
   MTTL + O-Acetyl-L-homoserine -> Acetate + L-Methionine + H+  (cytosol)
Subsystem: S-methyl-5-thio-alpha-D-ribose 1-phosphate degradation II

1. UDPglucose:D-glucose-6-phosphate 1-alpha-D-glucosyltransferase, EC 2.4.1.15
   UDP-glucose + D-glucose-6-phosphate <-> UDP + Trehalose 6-phosphate  (cytosol)
Subsystem: trehalose biosynthesis I

1. beta-Aminopropion aldehyde:NAD+ oxidoreductase, EC 1.2.1.3
   H2O + NAD + 3-Aminopropanal -> NADH + 2 H+ + beta-Alanine  (cytosol)
2. 3-Hydroxypropionyl-CoA hydro-lyase, EC 4.2.1.17
   3-Hydroxypropanoyl-CoA <-> H2O + Acrylyl-CoA  (cytosol)
Subsystem: beta-Alanine metabolism

1. Propanoate:CoA ligase (AMP-forming), EC 6.2.1.17, 6.2.1.1
   ATP + CoA + H+ + Propionate -> PPi + AMP + Propionyl-CoA  (cytosol)
Subsystem: beta-alanine biosynthesis II

1. Choline sulfate sulfohydrolase, EC 3.1.6.6
   H2O + Choline sulfate -> Sulfate + H+ + Choline  (cytosol)
Subsystem: choline-O-sulfate degradation

1. myo-Inositol 1-phosphate phosphahydrolase, EC 3.1.3.25
   H2O + Inositol 1-phosphate -> Phosphate + H+ + L-Inositol  (cytosol)
2. myo-Inositol 4-phosphate phosphahydrolase, EC 3.1.3.25
   H2O + Inositol 4-phosphate -> Phosphate + H+ + L-Inositol  (cytosol)
Subsystem: Inositol phosphate metabolism

1. (S)-3-Hydroxy-3-methylglutaryl-CoA acetoacetate-lyase, EC 4.1.3.4
   HMG-CoA <-> Acetyl-CoA + Acetoacetate  (cytosol)
Subsystem: Synthesis and degradation of ketone bodies

1. UDP galactose:undecaprenyl-phosphate galactose phosphotransferase, EC 2.7.8.6
   UDP-galactose + Undecaprenylphosphate <-> UMP + alpha-D-Galactosyl-diphosphoundecaprenol  (cytosol)
Subsystem: succinoglycan biosynthesis

1. Spermidine:putrescine 4-aminobutyltransferase, EC 2.5.1.45, 2.5.1.44
   Putrescine + Spermidine <-> 1,3-Propanediamine + Homospermidine  (cytosol)
Subsystem: homospermidine biosynthesis

1. cis-Aconitate carboxy-lyase, EC 4.1.1.6
   H+ + cis-Aconitate -> CO2 + Itaconate  (cytosol)
2. Itaconate:CoA ligase (ADP-forming), EC 6.2.1.5
   ATP + CoA + Itaconate <-> ADP + Phosphate + Itaconyl-CoA  (cytosol)
Subsystem: C5-Branched dibasic acid metabolism

1. L-Aspartate-4-semialdehyde hydro-lyase (adding pyruvate and, EC 4.2.1.52
   Pyruvate + L-Aspartate4-semialdehyde -> 2 H2O + H+ + Dihydrodipicolinate  (cytosol)
Subsystem: L-lysine biosynthesis I

1. phenylacrylic acid decarboxylase, EC 4.1.1.-
   H+ + 4-Coumarate -> CO2 + 4-Vinylphenol  (cytosol)
2. rxn02415, EC 4.1.1.-
   H+ + Caffeate -> CO2 + 3,4-Dihydroxystyrene  (cytosol)
Subsystem: Phenylpropanoid biosynthesis

1. (5-Glutamyl)-peptide:amino-acid 5-glutamyltransferase, EC 2.3.2.2
   H2O + Leukotriene C4 <-> L-Glutamate + LTD4  (cytosol)
Subsystem: arachidonate metabolites biosynthesis

1. 5-Oxopent-3-ene-1,2,5-tricarboxylate carboxy-lyase, EC 4.1.1.68
   H+ + 5-Carboxy-2-oxohept-3-enedioate -> CO2 + 2-Oxohept-3-enedioate  (cytosol)
Subsystem: 4-hydroxyphenylacetate degradation

1. D-threo-2,4-diaminopentanoate:NADP+ oxidoreductase(phosphorylating), EC 1.2.1.12, 1.4.1.12
   H2O + NADP + 2,4-Diaminopentanoate <-> NADPH + NH3 + H+ + 2-Amino-4-oxopentanoate  (cytosol)
Subsystem: D-Arginine and D-ornithine metabolism

1. 3-Ketolactose galactohydrolase, EC 3.2.1.23
   H2O + 3-Ketolactose -> beta-D-Glucose + 3-Keto-beta-D-galactose  (cytosol)
Subsystem: lactose degradation II

1. Selenocystathionine L-homocysteine-lyase (deaminating), EC 4.4.1.8
   H2O + Selenocystathionine -> NH3 + Pyruvate + Selenohomocysteine  (cytosol)
2. Hydrogen selenide:NADP+ oxidoreductase, EC 1.8.1.-
   3 NADPH + 3 H+ + Selenite -> 3 H2O + 3 NADP + Selenide  (cytosol)
Subsystem: Selenocompound metabolism

1. Chloroacetic acid halidohydrolase, EC 3.8.1.2, 3.8.1.3
   H2O + Chloroacetic acid <-> H+ + Cl- + Glycolate  (cytosol)
Subsystem: Chlorocyclohexane and chlorobenzene degradation

1. 2-Oxo-5-methyl-cis-muconate carboxy-lyase, EC 4.1.1.77
   H+ + 2-Oxo-5-methyl-cis-muconate -> CO2 + 2-Hydroxy-cis-hex-2,4-dienoate  (cytosol)
Subsystem: Xylene degradation

1. rxn03874, EC 4.2.1.17
   H2O + Crotonyl-CoA <-> 3-Hydroxybutanoyl-CoA  (cytosol)
Subsystem: unsaturated, even numbered fatty acid beta-oxidation

1. sedoheptulose-7-phosphate:D-glyceraldehyde-3-phosphate, EC 2.2.1.1
   ribose-5-phosphate + Aminofructose 6-phosphate -> Sedoheptulose7-phosphate + Iminoerythrose 4-phosphate  (cytosol)
Subsystem: Biosynthesis of ansamycins

1. aryl-ester hydrolase, EC 3.1.1.2
   Acetate + Quinol -> H2O + 4-Hydroxyphenylacetate  (cytosol)
Subsystem: Bisphenol degradation

1. rxn04865, EC 1.1.1.271
   GDP-4-dehydro-D-rhamnose <-> GDP-4-keto-6-L-deoxygalactose  (cytosol)
Subsystem: colanic acid building blocks biosynthesis

1. S-adenosyl-L-methionine:sarcosine N-methyltransferase, EC 2.1.1.156, 2.1.1.157
   S-Adenosyl-L-methionine + Sarcosine -> S-Adenosyl-homocysteine + H+ + Dimethylglycine  (cytosol)
2. S-adenosyl-L-methionine:N,N-dimethylglycine N-methyltransferase, EC 2.1.1.157
   S-Adenosyl-homocysteine + H+ + BET -> S-Adenosyl-L-methionine + Dimethylglycine  (cytosol)
Subsystem: glycine betaine biosynthesis IV (from glycine)

1. formyl-CoA:oxalate CoA-transferase, EC 2.8.3.16
   Oxalate + Formyl-CoA <-> Formate + Oxalyl-CoA  (cytosol)
Subsystem: oxalate degradation II

1. 5,6,7,8-tetrahydropteridine:NADH+ oxidoreductase, EC 1.5.1.34
   NAD + Tetrahydropteridine -> NADH + H+ + Dihydropteridine  (cytosol)
2. 5,6,7,8-tetrahydropteridine:NADPH+ oxidoreductase, EC 1.5.1.34
   NADP + Tetrahydropteridine -> NADPH + H+ + Dihydropteridine  (cytosol)
Subsystem: tetrahydropteridine recycling

1. fatty-acid--CoA ligase (tetradecanoate), EC 6.2.1.3
   ATP + CoA + H+ + Myristic acid -> PPi + AMP + Myristoyl-CoA  (cytosol)
Subsystem: long-chain fatty acid activation

1. Acetyl-CoA:1-alkyl-sn-glycero-3-phosphate 2-O-acetyltransferase, EC 2.3.1.51
   Acyl-CoA + 1-Alkyl-sn-glycero-3-phosphate -> CoA + 2-Acyl-1-alkyl-sn-glycero-3-phosphate  (cytosol)
Subsystem: Ether lipid metabolism

1. N-Acetyl-D-galactosaminyl-(N-acetylneuraminyl)-D-galactosyl-D-, EC 3.2.1.52
   H2O + GM2 -> N-Acetyl-D-chondrosamine + GM3  (cytosol)
Subsystem: Glycosphingolipid biosynthesis - ganglio series

1. rxn07456, EC 6.3.5.5
   2 ATP + NH3 + H2CO3 -> 2 ADP + Phosphate + H+ + Carbamoylphosphate  (cytosol)
Subsystem: UREA CYCLE

1. rxn07573, EC 1.1.1.-
   NADPH + H+ + 3-Oxostearoyl-CoA -> NADP + 3-Hydroxystearoyl-CoA  (cytosol)
Subsystem: Biosynthesis of unsaturated fatty acids

1. phenylacetonitrile aminohydrolase, EC 3.5.5.1
   NH3 + PACT -> 2 H2O + H+ + Benzyl cyanide  (cytosol)
Subsystem: Styrene degradation

1. 3-hydroxy-5-methylhex-4-enoyl-CoA hydro-lyase, EC 4.2.1.17
   H2O + (2E)-5-Methylhexa-2,4-dienoyl-CoA -> 3-Hydroxy-5-methylhex-4-enoyl-CoA  (cytosol)
Subsystem: Geraniol degradation

1. 2-Oxogluterate dehydrogenase, EC 1.2.4.2, 1.8.1.4, 2.3.1.61
   NAD + CoA + 2-Oxoglutarate -> NADH + CO2 + Succinyl-CoA  (cytosol)
Subsystem: superpathway of cytosolic glycolysis (plants), pyruvate dehydrogenase and TCA cycle

1. D-lactate dehydrogenase, EC 1.1.2.4
   D-Lactate + Ubiquinone-8 -> Pyruvate + Ubiquinol-8  (cytosol)
Subsystem: superpathway of methylglyoxal degradation

1. Spermidine acetyltransferase, EC 2.3.1.57
   Acetyl-CoA + Spermidine -> CoA + H+ + N1-Acetylspermidine  (cytosol)
Subsystem: spermine and spermidine degradation I

1. stearoyl-glycerol-3-phosphate O-acyltransferase, EC 2.3.1.15
   Glycerol-3-phosphate + strcoa -> CoA + 1-octadecanoyl-sn-glycerol 3-phosphate  (cytosol)
Subsystem: superpathway of phospholipid biosynthesis I (bacteria)

1. (5-Glutamyl)-peptide:amino-acid 5-glutamyltransferase, EC 2.3.2.2
   Leukotriene C4 + Amino acid <-> LTD4 + 5-L-Glutamyl amino acid  (cytosol)
Subsystem: Arachidonic acid metabolism

1. aldophosphamide:glutathione R-transferase, EC 2.5.1.18
   GSH + Aldophosphamide <-> H2O + 4-Glutathionyl cyclophosphamide  (cytosol)
Subsystem: Drug metabolism - cytochrome P450

1. retinol: NADP+ oxidoreductase, EC 1.1.1.-, 1.1.1.300
   NADPH + H+ + Retinal -> NADP + Retinol  (cytosol)
2. rxn11894, EC 1.1.1.-
   NADP + 9-cis-Retinol <-> NADPH + H+ + 9-cis-Retinal  (cytosol)
Subsystem: Retinol metabolism

1. Glutathione S-transferase, EC 2.5.1.18
   GSH + R-CN <-> H+ + HCN + R-S-Glutathione  (cytosol)
Subsystem: Fluorobenzoate degradation

1. 3alpha,7alpha-dihydroxy-5beta-cholestanate,NADPH:oxygenoxidoreductase (26-hydroxylating), EC 1.14.13.15
   NADPH + O2 + H+ + 3alpha,7alpha-Dihydroxy-5beta-cholestan-26-al <-> H2O + NADP + 3alpha,7alpha-Dihydroxy-5beta-cholestanate  (cytosol)
Subsystem: Primary bile acid biosynthesis

1. protein N6-(octanoyl)lysine:sulfur sulfurtransferase, EC 2.8.1.8
   2 S-Adenosyl-L-methionine + 2 S + Protein N6-(octanoyl)lysine -> 2 L-Methionine + 2 5'-Deoxyadenosine + Protein N6-(lipoyl)lysine  (cytosol)
Subsystem: Lipoic acid metabolism

1. S-sulfanylglutathione:oxygen oxidoreductase, EC 1.13.11.18
   H2O + O2 + S-Sulfanylglutathione -> GSH + Sulfite  (cytosol)
Subsystem: sulfide oxidation III (persulfide dioxygenase)

1. 2-dehydro-L-idonate:NADP+ 5-oxidoreductase, EC 1.1.1.274
   NADP + L-Sorbosonate <-> NADPH + H+ + 2,5-diketo-D-gluconate  (cytosol)
Subsystem: ketogluconate metabolism

1. ATP synthase (four protons for one ATP) (periplasm), EC 3.6.3.14, 7.1.2.2
   ADP [cytosol] + Phosphate [cytosol] + 4 H+ [extracellularC] -> H2O [cytosol] + ATP [cytosol] + 3 H+ [cytosol]
Subsystem: ATP biosynthesis

1. 4-Methyl-2-oxopentanoate:NAD+ oxidoreductase, EC 1.2.1.25
   ADP + Phosphate + Isovaleryl-CoA -> ATP + CoA + Isovaleric acid  (cytosol)
Subsystem: L-leucine degradation I